# De Novo Triacylglycerol Biosynthesis TG(20:0/20:3(5Z,8Z,11Z)/20:4(8Z,11Z,14Z,17Z)) (SMP0067485, PW068495)

Organism: Mus musculus
Category: Metabolic

## Summary
A triglyceride (TG, triacylglycerol, TAG, or triacylglyceride) is an ester derived from glycerol and three fatty acids. Triglycerides are the main constituents of body fat in humans and other animals, as well as vegetable fat. They are also present in the blood to enable the bidirectional transference of adipose fat and blood glucose from the liver, and are a major component of human skin oils (Wikipedia). De novo biosynthesis of triglycerides is also known as the phosphatidic acid pathway, and it is mainly associated with the liver and adipose tissue. All membrane-localized enzymes are coloured dark green in the image. First, dihydroxyacetone phosphate (or glycerone phosphate) from glycolysis is used by the cytosolic enzyme glycerol-3-phosphate dehydrogenase [NAD(+)] to synthesize sn-glycerol 3-phosphate. Second, the mitochondrial outer membrane enzyme glycerol-3-phosphate acyltransferase esterifies an acyl-group to the sn-1 position of sn-glycerol 3-phosphate to form 1-acyl-sn-glycerol 3-phosphate (lysophosphatidic acid or LPA). The next three steps are localized to the endoplasmic reticulum membrane. The enzyme 1-acyl-sn-glycerol-3-phosphate acyltransferase converts LPA into phosphatidic acid (1,2-diacyl-sn-glycerol 3-phosphate) by esterifying an acyl-group to the sn-2 position of the glycerol backbone. Next, magnesium-dependent phosphatidate phosphatase catalyzes the conversion of phosphatidic acid into diacylglycerol. Last, the enzyme diacylglycerol O-acyltransferase synthesizes triacylglycerol from diacylglycerol and a fatty acyl-CoA.

## Steps
1. NADH + Dihydroxyacetone phosphate + Hydrogen Ion => NAD + Glycerol 3-phosphate; enzyme: Glycerol-3-phosphate dehydrogenase [NAD(+)], cytoplasmic (Gpd1)
2. Eicosanoyl-CoA + Glycerol 3-phosphate => Coenzyme A + LPA(20:0/0:0); enzyme: Glycerol-3-phosphate acyltransferase 1, mitochondrial (Gpam)
3. Transport: LPA(20:0/0:0) [Mitochondrial Outer Membrane] => LPA(20:0/0:0) [Endoplasmic Reticulum Membrane]
4. LPA(20:0/0:0) + Meadoyl-CoA => Coenzyme A + PA(20:0/20:3(5Z,8Z,11Z)); enzyme: 1-acyl-sn-glycerol-3-phosphate acyltransferase beta (Agpat2)
5. PA(20:0/20:3(5Z,8Z,11Z)) + Water => DG(20:0/20:3(5Z,8Z,11Z)/0:0) + Phosphate; enzyme: Phosphatidate phosphatase LPIN1 (Lpin1)
6. DG(20:0/20:3(5Z,8Z,11Z)/0:0) + Eicosatetraenoyl-CoA => Coenzyme A + TG(20:0/20:3(5Z,8Z,11Z)/20:4(8Z,11Z,14Z,17Z)); enzyme: Diacylglycerol O-acyltransferase 1 (Dgat1)

## Linked pathways
Glycolysis via Dihydroxyacetone phosphate

## Proteins
Diacylglycerol O-acyltransferase 1 (Dgat1, Q9Z2A7); Glycerol-3-phosphate acyltransferase 1, mitochondrial (Gpam, Q61586); Phosphatidate phosphatase LPIN1 (Lpin1, Q91ZP3); 1-acyl-sn-glycerol-3-phosphate acyltransferase beta (Agpat2, Q8K3K7); Glycerol-3-phosphate dehydrogenase [NAD(+)], cytoplasmic (Gpd1, P13707)

## Metabolites
Coenzyme A; DG(20:0/20:3(5Z,8Z,11Z)/0:0); Dihydroxyacetone phosphate; Eicosanoyl-CoA; Eicosatetraenoyl-CoA; Glycerol 3-phosphate; Hydrogen Ion; LPA(20:0/0:0); Meadoyl-CoA; NAD; NADH; PA(20:0/20:3(5Z,8Z,11Z)); Phosphate; TG(20:0/20:3(5Z,8Z,11Z)/20:4(8Z,11Z,14Z,17Z)); Water